(5Z)-dodecenoate biosynthesis II in an organism or community that the file does not name
Subsystem of Rectum.out.p_ctg.gfa.seq.fa.len.circular.fa.090 (ParkinsonLab/ChickenGIT_modeling), a genome-scale metabolic model of an organism or community that the file does not name. It holds 45 reactions and 5 genes.

1. Dodecanoyl-[acyl-carrier protein]:malonyl-CoA C-acyltransferase(decarboxylating, oxoacyl- and enoyl-reducing), EC 2.3.1.85, 2.3.1.86
   H+ + NADH + (2E)-Dodecenoyl-[acp] -> NAD + Dodecanoyl-ACP  (cytosol)
   Genes: Rectum_out_p_ctg_gfa_seq_fa_len_circular_410467_408845 or Rectum_out_p_ctg_gfa_seq_fa_len_circular_602742_603404 or Rectum_out_p_ctg_gfa_seq_fa_len_circular_609470_610234
   KEGG R04724; MetaNetX MNXR109080

2. dodecanoyl-[acyl-carrier-protein]:malonyl-[acyl-carrier-protein] C-acyltransferase (decarboxylating), EC 2.3.1.179, 2.3.1.41
   H+ + Dodecanoyl-ACP + Malonyl-acyl-carrierprotein- -> CO2 + 3-oxotetradecanoyl-acp + ACP  (cytosol)
   Genes: Rectum_out_p_ctg_gfa_seq_fa_len_circular_410467_408845 or Rectum_out_p_ctg_gfa_seq_fa_len_circular_600766_601677 or Rectum_out_p_ctg_gfa_seq_fa_len_circular_602742_603404 or Rectum_out_p_ctg_gfa_seq_fa_len_circular_603468_604691
   KEGG R04726; MetaNetX MNXR109082

3. (3R)-3-Hydroxybutanoyl-[acyl-carrier-protein] hydro-lyase, EC 4.2.1.59, 4.2.1.58, 4.2.1.60, 4.2.1.61
   (R)-3-Hydroxybutanoyl-[acyl-carrier protein] -> H2O + But-2-enoyl-[acyl-carrier protein]  (cytosol)
   KEGG R04428; MetaNetX MNXR94886

4. Butyryl-[acyl-carrier protein]:malonyl-CoA C-acyltransferase(decarboxylating, oxoacyl- and enoyl-reducing), EC 2.3.1.85, 2.3.1.86
   H+ + NADH + But-2-enoyl-[acyl-carrier protein] -> NAD + Butyryl-ACP  (cytosol)
   Genes: Rectum_out_p_ctg_gfa_seq_fa_len_circular_410467_408845 or Rectum_out_p_ctg_gfa_seq_fa_len_circular_602742_603404 or Rectum_out_p_ctg_gfa_seq_fa_len_circular_609470_610234
   KEGG R04429; MetaNetX MNXR108883

5. butyryl-[acyl-carrier protein]:malonyl-[acyl-carrier-protein] C-acyltransferase (decarboxylating), EC 2.3.1.179, 2.3.1.41
   H+ + Butyryl-ACP + Malonyl-acyl-carrierprotein- -> CO2 + 3-Oxohexanoyl-[acp] + ACP  (cytosol)
   Genes: Rectum_out_p_ctg_gfa_seq_fa_len_circular_410467_408845 or Rectum_out_p_ctg_gfa_seq_fa_len_circular_600766_601677 or Rectum_out_p_ctg_gfa_seq_fa_len_circular_602742_603404 or Rectum_out_p_ctg_gfa_seq_fa_len_circular_603468_604691
   KEGG R04952; MetaNetX MNXR109245

6. 3-hydroxyacyl-[acyl-carrier-protein] dehydratase (n-C4:0), EC 4.2.1.59, 4.2.1.58, 4.2.1.60, 4.2.1.61
   (R)-3-Hydroxyacyl-[acyl-carrier protein] <-> H2O + But-2-enoyl-[acyl-carrier protein]  (cytosol)

7. (3R)-3-Hydroxybutanoyl-[acyl-carrier-protein] hydro-lyase, EC 2.3.1.85, 2.3.1.86
   D-3-Hydroxyhexanoyl-[acp] <-> H2O + (2E)-Hexenoyl-[acp]  (cytosol)
   Genes: Rectum_out_p_ctg_gfa_seq_fa_len_circular_410467_408845 or Rectum_out_p_ctg_gfa_seq_fa_len_circular_602742_603404
   KEGG R04954; MetaNetX MNXR94887

8. Hexanoyl-[acyl-carrier protein]:malonyl-CoA C-acyltransferase(decarboxylating, oxoacyl- and enoyl-reducing), EC 2.3.1.85, 2.3.1.86
   H+ + NADH + (2E)-Hexenoyl-[acp] -> NAD + Hexanoyl-ACP  (cytosol)
   Genes: Rectum_out_p_ctg_gfa_seq_fa_len_circular_410467_408845 or Rectum_out_p_ctg_gfa_seq_fa_len_circular_602742_603404 or Rectum_out_p_ctg_gfa_seq_fa_len_circular_609470_610234
   KEGG R04955; MetaNetX MNXR109246

9. hexanoyl-[acyl-carrier protein]:malonyl-[acyl-carrier-protein] C-acyltransferase (decarboxylating), EC 2.3.1.179, 2.3.1.41
   H+ + Hexanoyl-ACP + Malonyl-acyl-carrierprotein- -> CO2 + 3-oxooctanoyl-acp + ACP  (cytosol)
   Genes: Rectum_out_p_ctg_gfa_seq_fa_len_circular_410467_408845 or Rectum_out_p_ctg_gfa_seq_fa_len_circular_600766_601677 or Rectum_out_p_ctg_gfa_seq_fa_len_circular_602742_603404 or Rectum_out_p_ctg_gfa_seq_fa_len_circular_603468_604691
   KEGG R04957; MetaNetX MNXR109248

10. (3R)-3-Hydroxypalmitoyl-[acyl-carrier-protein] hydro-lyase, EC 2.3.1.85, 2.3.1.86
   R-3-hydroxypalmitoyl-acyl-carrierprotein- <-> H2O + (2E)-Hexadecenoyl-[acp]  (cytosol)
   Genes: Rectum_out_p_ctg_gfa_seq_fa_len_circular_410467_408845 or Rectum_out_p_ctg_gfa_seq_fa_len_circular_602742_603404
   KEGG R04544; MetaNetX MNXR94881

11. Hexadecanoyl-[acyl-carrier protein]:malonyl-CoA C-acyltransferase(decarboxylating, oxoacyl- and enoyl-reducing), EC 2.3.1.85, 2.3.1.86
   H+ + NADH + (2E)-Hexadecenoyl-[acp] -> NAD + hexadecanoyl-acp  (cytosol)
   Genes: Rectum_out_p_ctg_gfa_seq_fa_len_circular_410467_408845 or Rectum_out_p_ctg_gfa_seq_fa_len_circular_602742_603404 or Rectum_out_p_ctg_gfa_seq_fa_len_circular_609470_610234
   KEGG R04969; MetaNetX MNXR109258

12. trans hexadecenoyl-[acp] reductase, EC 1.3.1.9
   H+ + NADH + (2E)-Hexadecenoyl-[acp] -> NAD + Palmitoyl-ACP  (cytosol)
   Genes: Rectum_out_p_ctg_gfa_seq_fa_len_circular_609470_610234

13. 3-oxoacyl-[acyl-carrier-protein] synthase (n-C18:0), EC 2.3.1.179, 2.3.1.41
   H+ + Malonyl-acyl-carrierprotein- + Palmitoyl-ACP -> CO2 + ACP + 3-Oxooctadecanoyl-[acyl-carrier protein]  (cytosol)
   Genes: Rectum_out_p_ctg_gfa_seq_fa_len_circular_603468_604691

14. (3R)-3-Hydroxybutanoyl-[acyl-carrier-protein] hydro-lyase, EC 2.3.1.85, 2.3.1.86
   (R)-3-Hydroxydecanoyl-[acyl-carrier protein] <-> H2O + (2E)-Decenoyl-[acp]  (cytosol)
   Genes: Rectum_out_p_ctg_gfa_seq_fa_len_circular_410467_408845 or Rectum_out_p_ctg_gfa_seq_fa_len_circular_602742_603404
   KEGG R04535; MetaNetX MNXR94876

15. Decanoyl-[acyl-carrier protein]:malonyl-CoA C-acyltransferase(decarboxylating, oxoacyl- and enoyl-reducing), EC 2.3.1.85, 2.3.1.86
   H+ + NADH + (2E)-Decenoyl-[acp] -> NAD + Decanoyl-ACP  (cytosol)
   Genes: Rectum_out_p_ctg_gfa_seq_fa_len_circular_410467_408845 or Rectum_out_p_ctg_gfa_seq_fa_len_circular_602742_603404 or Rectum_out_p_ctg_gfa_seq_fa_len_circular_609470_610234
   KEGG R04961; MetaNetX MNXR109252

16. Decanoyl-[acyl-carrier protein]:malonyl-[acyl-carrier-protein] C-acyltransferase (decarboxylating), EC 2.3.1.179, 2.3.1.41
   H+ + Decanoyl-ACP + Malonyl-acyl-carrierprotein- -> CO2 + 3-oxododecanoyl-acp + ACP  (cytosol)
   Genes: Rectum_out_p_ctg_gfa_seq_fa_len_circular_410467_408845 or Rectum_out_p_ctg_gfa_seq_fa_len_circular_600766_601677 or Rectum_out_p_ctg_gfa_seq_fa_len_circular_602742_603404 or Rectum_out_p_ctg_gfa_seq_fa_len_circular_603468_604691
   KEGG R04963; MetaNetX MNXR109254

17. (3R)-3-Hydroxybutanoyl-[acyl-carrier-protein] hydro-lyase, EC 2.3.1.85, 2.3.1.86
   (R)-3-Hydroxyoctanoyl-[acyl-carrier protein] -> H2O + (2E)-Octenoyl-[acp]  (cytosol)
   Genes: Rectum_out_p_ctg_gfa_seq_fa_len_circular_410467_408845 or Rectum_out_p_ctg_gfa_seq_fa_len_circular_602742_603404
   KEGG R04537; MetaNetX MNXR94888

18. Octanoyl-[acyl-carrier protein]:malonyl-CoA C-acyltransferase(decarboxylating, oxoacyl- and enoyl-reducing), EC 2.3.1.85, 2.3.1.86
   H+ + NADH + (2E)-Octenoyl-[acp] -> NAD + Octanoyl-ACP  (cytosol)
   Genes: Rectum_out_p_ctg_gfa_seq_fa_len_circular_410467_408845 or Rectum_out_p_ctg_gfa_seq_fa_len_circular_602742_603404 or Rectum_out_p_ctg_gfa_seq_fa_len_circular_609470_610234
   KEGG R04958; MetaNetX MNXR109249

19. Octanoyl-[acyl-carrier protein]:malonyl-[acyl-carrier-protein] C-acyltransferase (decarboxylating), EC 2.3.1.179, 2.3.1.41
   H+ + Octanoyl-ACP + Malonyl-acyl-carrierprotein- -> CO2 + 3-oxodecanoyl-acp + ACP  (cytosol)
   Genes: Rectum_out_p_ctg_gfa_seq_fa_len_circular_410467_408845 or Rectum_out_p_ctg_gfa_seq_fa_len_circular_600766_601677 or Rectum_out_p_ctg_gfa_seq_fa_len_circular_602742_603404 or Rectum_out_p_ctg_gfa_seq_fa_len_circular_603468_604691
   KEGG R04960; MetaNetX MNXR109251

20. (3R)-3-Hydroxypalmitoyl-[acyl-carrier-protein] hydro-lyase, EC 2.3.1.85, 2.3.1.86
   HMA <-> H2O + (2E)-Tetradecenoyl-[acp]  (cytosol)
   Genes: Rectum_out_p_ctg_gfa_seq_fa_len_circular_410467_408845 or Rectum_out_p_ctg_gfa_seq_fa_len_circular_602742_603404
   KEGG R04568; MetaNetX MNXR94879

21. Tetradecanoyl-[acyl-carrier protein]:malonyl-CoA C-acyltransferase(decarboxylating, oxoacyl- and enoyl-reducing), EC 2.3.1.85, 2.3.1.86
   H+ + NADH + (2E)-Tetradecenoyl-[acp] -> NAD + Myristoyl-ACP  (cytosol)
   Genes: Rectum_out_p_ctg_gfa_seq_fa_len_circular_410467_408845 or Rectum_out_p_ctg_gfa_seq_fa_len_circular_602742_603404 or Rectum_out_p_ctg_gfa_seq_fa_len_circular_609470_610234
   KEGG R04966; MetaNetX MNXR109255

22. Tetradecanoyl-[acyl-carrier protein]:malonyl-[acyl-carrier-protein] C-acyltransferase (decarboxylating), EC 2.3.1.179, 2.3.1.41
   H+ + Myristoyl-ACP + Malonyl-acyl-carrierprotein- -> CO2 + 3-oxohexadecanoyl-acp + ACP  (cytosol)
   Genes: Rectum_out_p_ctg_gfa_seq_fa_len_circular_410467_408845 or Rectum_out_p_ctg_gfa_seq_fa_len_circular_600766_601677 or Rectum_out_p_ctg_gfa_seq_fa_len_circular_602742_603404 or Rectum_out_p_ctg_gfa_seq_fa_len_circular_603468_604691
   KEGG R04968; MetaNetX MNXR109257

23. acyl-[acyl-carrier-protein]:NAD+ oxidoreductase, EC 1.3.1.9
   H+ + NADH + trans-2,3-Dehydroacyl-[acyl-carrier protein] -> NAD + Acyl-[acyl-carrier protein]  (cytosol)
   Genes: Rectum_out_p_ctg_gfa_seq_fa_len_circular_609470_610234
   KEGG R01403; MetaNetX MNXR106970

24. (3R)-3-Hydroxypalmitoyl-[acyl-carrier protein] hydro-lyase, EC 4.2.1.59, 4.2.1.58, 4.2.1.60, 4.2.1.61
   R-3-hydroxypalmitoyl-acyl-carrierprotein- <-> H2O + 2-Hexadecenoyl-[acyl-carrier protein]  (cytosol)

25. rxn07579, EC 1.3.1.9
   H+ + NADH + (2E)-Octadecenoyl-[acp] -> NAD + Stearoyl-[acyl-carrier protein]  (cytosol)
   Genes: Rectum_out_p_ctg_gfa_seq_fa_len_circular_609470_610234
   KEGG R07765; MetaNetX MNXR111353

26. 3-hydroxyacyl-[acyl-carrier-protein] dehydratase (n-C12:1), EC 4.2.1.59, 4.2.1.58, 4.2.1.60, 4.2.1.61
   (R)-3-hydroxy-cis-dodec-5-enoyl-[acyl-carrier protein] -> H2O + trans-3-cis-5-dodecenoyl-[acyl-carrier protein]  (cytosol)

27. enoyl-[acyl-carrier-protein] reductase (NADH) (n-C12:1), EC 1.3.1.9
   H+ + NADH + trans-3-cis-5-dodecenoyl-[acyl-carrier protein] <-> NAD + cis-dodec-5-enoyl-[acyl-carrier protein]  (cytosol)
   Genes: Rectum_out_p_ctg_gfa_seq_fa_len_circular_609470_610234

28. 3-oxoacyl-[acyl-carrier-protein] synthase (n-C14:1), EC 2.3.1.179, 2.3.1.41
   H+ + Malonyl-acyl-carrierprotein- + cis-dodec-5-enoyl-[acyl-carrier protein] -> CO2 + ACP + 3-oxo-cis-myristol-7-eoyl-[acyl-carrier protein]  (cytosol)
   Genes: Rectum_out_p_ctg_gfa_seq_fa_len_circular_603468_604691

29. 3-hydroxyacyl-[acyl-carrier-protein] dehydratase (n-C14:1), EC 4.2.1.59, 4.2.1.58, 4.2.1.60, 4.2.1.61
   (R)-3-hydroxy-cis-myristol-7-eoyl-[acyl-carrier protein] -> H2O + trans-3-cis-7-myristoleoyl-[acyl-carrier protein]  (cytosol)

30. enoyl-[acyl-carrier-protein] reductase (NADH) (n-C14:1), EC 1.3.1.9
   H+ + NADH + trans-3-cis-7-myristoleoyl-[acyl-carrier protein] <-> NAD + Tetradecenoyl-ACP  (cytosol)
   Genes: Rectum_out_p_ctg_gfa_seq_fa_len_circular_609470_610234

31. 3-oxoacyl-[acyl-carrier-protein] synthase (n-C16:1), EC 2.3.1.179, 2.3.1.41
   H+ + Malonyl-acyl-carrierprotein- + Tetradecenoyl-ACP -> CO2 + ACP + 3-oxo-cis-palm-9-eoyl-[acyl-carrier protein]  (cytosol)
   Genes: Rectum_out_p_ctg_gfa_seq_fa_len_circular_603468_604691

32. 3-hydroxyacyl-[acyl-carrier-protein] dehydratase (n-C16:1), EC 4.2.1.59, 4.2.1.58, 4.2.1.60, 4.2.1.61
   (R)-3-hydroxy-cis-palm-9-eoyl-[acyl-carrier protein] -> H2O + trans-3-cis-9-palmitoleoyl-[acyl-carrier protein]  (cytosol)

33. enoyl-[acyl-carrier-protein] reductase (NADH) (n-C16:1), EC 1.3.1.9
   H+ + NADH + trans-3-cis-9-palmitoleoyl-[acyl-carrier protein] <-> NAD + Hexadecenoyl-ACP  (cytosol)
   Genes: Rectum_out_p_ctg_gfa_seq_fa_len_circular_609470_610234

34. 3-oxoacyl-[acyl-carrier-protein] synthase (n-C18:1), EC 2.3.1.179, 2.3.1.41
   H+ + Malonyl-acyl-carrierprotein- + Hexadecenoyl-ACP -> CO2 + ACP + 3-oxo-cis-vacc-11-enoyl-[acyl-carrier protein]  (cytosol)
   Genes: Rectum_out_p_ctg_gfa_seq_fa_len_circular_603468_604691

35. 3-hydroxyacyl-[acyl-carrier-protein] dehydratase (n-C18:0), EC 4.2.1.59, 4.2.1.58, 4.2.1.60, 4.2.1.61
   R-3-Hydroxyoctadecanoyl-acyl-carrierprotein- -> H2O + trans-octadec-2-enoyl-[acyl-carrier protein]  (cytosol)
   KEGG R07764; MetaNetX MNXR94883

36. 3-hydroxyacyl-[acyl-carrier-protein] dehydratase (n-C18:1), EC 4.2.1.59, 4.2.1.58, 4.2.1.60, 4.2.1.61
   (R)-3-hydroxy-cis-vacc-11-enoyl-[acyl-carrier protein] -> H2O + trans-3-cis-11-vacceoyl-[acyl-carrier protein]  (cytosol)

37. enoyl-[acyl-carrier-protein] reductase (NADH) (n-C18:1), EC 1.3.1.9
   H+ + NADH + trans-3-cis-11-vacceoyl-[acyl-carrier protein] <-> NAD + Octadecenoyl-ACP  (cytosol)
   Genes: Rectum_out_p_ctg_gfa_seq_fa_len_circular_609470_610234

38. 3-oxoacyl-[acyl-carrier-protein] synthase (n-C12:1), EC 2.3.1.179, 2.3.1.41
   H+ + Malonyl-acyl-carrierprotein- + cis-dec-3-enoyl-[acyl-carrier protein] -> CO2 + ACP + 3-oxo-cis-dodec-5-enoyl-[acyl-carrier protein]  (cytosol)
   Genes: Rectum_out_p_ctg_gfa_seq_fa_len_circular_603468_604691

39. b-ketoacyl synthetase (Iso-C14:0), EC 2.3.1.179, 2.3.1.41
   12 H+ + 8 NADPH + 4 Malonyl-acyl-carrierprotein- + Iso-C6:0 ACP -> 4 H2O + 8 NADP + 4 CO2 + 4 ACP + Iso-C14:0 ACP  (cytosol)
   Genes: Rectum_out_p_ctg_gfa_seq_fa_len_circular_603468_604691

40. b-ketoacyl synthetase (Iso-C15:0), EC 2.3.1.179, 2.3.1.41
   12 H+ + 8 NADPH + 4 Malonyl-acyl-carrierprotein- + Iso-C7:0 ACP -> 4 H2O + 8 NADP + 4 CO2 + 4 ACP + iso-C15:0 ACP  (cytosol)
   Genes: Rectum_out_p_ctg_gfa_seq_fa_len_circular_603468_604691

41. b-ketoacyl synthetase (C15:0), EC 2.3.1.179, 2.3.1.41
   15 H+ + 10 NADPH + 5 Malonyl-acyl-carrierprotein- + Fatty Acid (n-C5:0 ACP) -> 5 H2O + 10 NADP + 5 CO2 + 5 ACP + pentadecanoyl-ACP (n-C15:0ACP)  (cytosol)
   Genes: Rectum_out_p_ctg_gfa_seq_fa_len_circular_603468_604691

42. b-ketoacyl synthetase (Iso-C16:0), EC 2.3.1.179, 2.3.1.41
   15 H+ + 10 NADPH + 5 Malonyl-acyl-carrierprotein- + Iso-C6:0 ACP -> 5 H2O + 10 NADP + 5 CO2 + 5 ACP + Iso-C16:0 ACP  (cytosol)
   Genes: Rectum_out_p_ctg_gfa_seq_fa_len_circular_603468_604691

43. b-ketoacyl synthetase (C17:0), EC 2.3.1.179, 2.3.1.41
   18 H+ + 12 NADPH + 6 Malonyl-acyl-carrierprotein- + Fatty Acid (n-C5:0 ACP) -> 6 H2O + 12 NADP + 6 CO2 + 6 ACP + heptadecanoyl-ACP (n-C17:0ACP)  (cytosol)
   Genes: Rectum_out_p_ctg_gfa_seq_fa_len_circular_603468_604691

44. MALONYL-ACPDECARBOX-RXN, EC 2.3.1.179, 2.3.1.41
   H+ + Malonyl-acyl-carrierprotein- -> CO2 + Acetyl-ACP  (cytosol)
   Genes: Rectum_out_p_ctg_gfa_seq_fa_len_circular_603468_604691

45. Acyl-[acyl-carrier-protein]:malonyl-[acyl-carrier-protein] C-acyltransferase (decarboxylating), EC 2.3.1.179, 2.3.1.41
   H+ + Malonyl-acyl-carrierprotein- + Acetyl-ACP -> CO2 + Acetoacetyl-ACP + ACP  (cytosol)
   Genes: Rectum_out_p_ctg_gfa_seq_fa_len_circular_410467_408845 or Rectum_out_p_ctg_gfa_seq_fa_len_circular_600766_601677 or Rectum_out_p_ctg_gfa_seq_fa_len_circular_602742_603404 or Rectum_out_p_ctg_gfa_seq_fa_len_circular_603468_604691
   KEGG R04355; MetaNetX MNXR100912

Genes: Rectum_out_p_ctg_gfa_seq_fa_len_circular_410467_408845, Rectum_out_p_ctg_gfa_seq_fa_len_circular_602742_603404, Rectum_out_p_ctg_gfa_seq_fa_len_circular_609470_610234, Rectum_out_p_ctg_gfa_seq_fa_len_circular_600766_601677, Rectum_out_p_ctg_gfa_seq_fa_len_circular_603468_604691